One subsystem of EMBL GEMs Corynebacterium bouchesdurhonense SN14, a genome-scale metabolic model of Corynebacterium bouchesdurhonense SN14: 4 reactions and 1 gene.
The model file names no subsystems; reactions are grouped by the subsystem or pathway that their identifiers have in BiGG, VMH, KEGG or MetaCyc, so a group may be only a fragment of its pathway.

- Farnesyl diphosphate + 7 Isopentenyl diphosphate => 7 Diphosphate + (E,E,E,E,E,E,E,Z,Z) Decaprenyl diphosphate in the cytosol. DCPDPS, no gene assigned.
- Isopentenyl diphosphate + (E,E,E,E,E,E,E,Z,Z) Decaprenyl diphosphate => Diphosphate + Undecaprenyl diphosphate in the cytosol. UDPDPS2, encoded by WP_066524740.1.
- Farnesyl diphosphate + 7 Isopentenyl diphosphate => 7 Diphosphate + All trans Decaprenyl diphosphate in the cytosol. Decaprenyl synthase (EC 2.5.1.91), no gene assigned.
- Isopentenyl diphosphate + All trans Decaprenyl diphosphate => Diphosphate + Undecaprenyl diphosphate in the cytosol. Undecaprenyl-diphosphate synthase, encoded by WP_066524740.1.

Subsystem: Polyprenyl Metabolism